Lysine metabolism in an organism or community that the file does not name
Subsystem of 161 (emmaatlls/git_repository_emma), a genome-scale metabolic model of an organism or community that the file does not name. It holds 12 reactions and 10 genes.
The model file names no subsystems; reactions are grouped by the subsystem or pathway that their identifiers have in BiGG, VMH, KEGG or MetaCyc, so a group may be only a fragment of its pathway.

1. L-aminoadipate-semialdehyde dehydrogenase (NADH) (AASAD3), EC 1.2.1.31
   L 2 Aminoadipate 6 semialdehyde + H2O + NAD+ → L 2 Aminoadipate + 2 H+ + NADH  (cytosol)
   Genes: JKJGDJ_03710
   Rhea 12308, 12309; KEGG R03102; MetaNetX MNXR95158

2. 2 aminoadipate transaminase (AATA), EC 2.6.1.39
   2 Oxoadipate + L-Glutamate ⇌ L 2 Aminoadipate + 2-Oxoglutarate  (cytosol)
   Genes: JKJGDJ_00779 or JKJGDJ_04420
   Rhea 12601, 12602; KEGG R01939; MetaNetX MNXR95160

3. 5-aminopentanoate:2-oxoglutarate aminotransferase (APTNAT), EC 2.6.1.48
   5-Aminopentanoate + 2-Oxoglutarate ⇌ L-Glutamate + 5-Oxopentanoate  (cytosol)
   Rhea 10212, 10213; KEGG R02274; MetaNetX MNXR95904

4. Glutarate-semialdehyde:NAD+ oxidoreductase (OXPTNDH), EC 1.2.1.20
   H2O + NAD+ + 5-Oxopentanoate ⇌ Glutarate + 2 H+ + NADH  (cytosol)
   Genes: JKJGDJ_01886
   Rhea 12064, 12065; KEGG R02401; MetaNetX MNXR102248

5. Glutarate hydroxylase (GLUTARH)
   2-Oxoglutarate + Glutarate + O2 → (S)-2-Hydroxyglutarate + CO2 + Succinate  (cytosol)

6. D Lysine2 oxoglutarate aminotransferase (DLYSOXGAT)
   2-Oxoglutarate + D-Lysine ⇌ 6-Amino-2-oxohexanoate + D-Glutamate  (cytosol)
   Genes: JKJGDJ_03038
   Rhea 30875, 30876; MetaNetX MNXR97506

7. D Lysinepyruvate aminotransferase (DLYSPYRAT)
   D-Lysine + Pyruvate ⇌ 6-Amino-2-oxohexanoate + D-Alanine  (cytosol)
   Genes: JKJGDJ_03038
   MetaNetX MNXR97507

8. Lysine racemase (LYSRC), EC 5.1.1.5, 5.1.1.9
   L-Lysine ⇌ D-Lysine  (cytosol)
   Rhea 22864, 22865; KEGG R00460; MetaNetX MNXR101263

9. D Amino acid dehydrogenase (DLYSAD)
   FAD + H2O + D-Lysine → 6-Amino-2-oxohexanoate + FADH2 + Ammonium  (cytosol)
   Genes: JKJGDJ_00354 or JKJGDJ_03037

10. 2 Oxoadipatelipoamde 2 oxidoreductase decarboxylating and acceptor succinylating (OXOADLR), EC 1.2.4.2
   2 Oxoadipate + H+ + Lipoamide → S-Glutaryldihydrolipoamide + CO2  (cytosol)
   Genes: JKJGDJ_04914
   MetaNetX MNXR102246

11. Glutaryl CoAdihydrolipoamide S succinyltransferase (GLCOASYNT), EC 2.3.1.61
   S-Glutaryldihydrolipoamide + CoA ⇌ Dihydrolipoamide + Glutaryl-CoA mitochondria  (cytosol)
   Genes: JKJGDJ_04913 or JKJGDJ_04914
   MetaNetX MNXR100213

12. Glutaryl-CoA dehydrogenase (citosol) (GLUTCOADHc), EC 1.3.8.6, 1.3.99.7
   FAD + Glutaryl-CoA mitochondria + H+ → Crotonoyl-CoA + CO2 + FADH2  (cytosol)
   Genes: JKJGDJ_01482
   Rhea 13389, 13390; KEGG R02487; MetaNetX MNXR100293

Genes: JKJGDJ_03710, JKJGDJ_00779, JKJGDJ_04420, JKJGDJ_00354, JKJGDJ_03037, JKJGDJ_03038, JKJGDJ_04913, JKJGDJ_04914, JKJGDJ_01482, JKJGDJ_01886